One subsystem of Path2Models BMID000000141706, a genome-scale metabolic model of Midichloria mitochondrii (strain IricVA): 15 reactions and 20 genes.
The model assigns no subsystems; reactions are grouped by the KEGG pathway of their KEGG reaction, so a group may be only a fragment of its pathway. Arrows are two-way because the pipeline did not curate directions.

reaction | equation | compartment | EC | gene rule | PMID
ATP:L-aspartate 4-phosphotransferase | ATP + L-aspartate(1-) ⇌ 4-phosphonato-L-aspartic acid(2-) + ADP | intracellular | 2.7.2.4 | midi_00489 or midi_00940 or MetaCyc_GI3H_489_MONOMER or MetaCyc_GI3H_939_MONOMER | -
L-Aspartate-4-semialdehyde:NADP+ oxidoreductase (phosphorylating) | H(+) + 4-phosphonato-L-aspartic acid(2-) + NADPH ⇌ L-aspartate 4-semialdehyde + NADP(+) + phosphate | intracellular | 1.2.1.11 | midi_00488 or MetaCyc_GI3H_488_MONOMER | -
L-aspartate-4-semialdehyde hydro-lyase [adding pyruvate and cyclizing; (2S,4S)-4-hydroxy-2,3,4,5-tetrahydrodipicolinate-forming] | pyruvate + L-aspartate 4-semialdehyde ⇌ H(+) + H2O + (4S)-4-hydroxy-2,3,4,5-tetrahydro-(2S)-dipicolinate | intracellular | 4.3.3.-, 4.3.3.7 | midi_00300 or MetaCyc_GI3H_298_MONOMER | -
L-homoserine:NADP+ oxidoreductase | H(+) + L-aspartate 4-semialdehyde + NADPH ⇌ L-homoserine zwitterion + NADP(+) | intracellular | 1.1.1.3 | MetaCyc_GI3H_489_MONOMER | -
2,3,4,5-Tetrahydrodipicolinate:NADP+ oxidoreductase | H(+) + NADPH + (S)-2,3-dihydrodipicolinate ⇌ (S)-2,3,4,5-tetrahydrodipicolinate(2-) + NADP(+) | intracellular | 1.3.1.26 | midi_00301 | -
2,3,4,5-Tetrahydrodipicolinate:NAD+ oxidoreductase | H(+) + NADH(2-) + (S)-2,3-dihydrodipicolinate ⇌ (S)-2,3,4,5-tetrahydrodipicolinate(2-) + NAD(+) | intracellular | 1.3.1.26 | midi_00301 | -
Succinyl-CoA:2,3,4,5-tetrahydropyridine-2,6-dicarboxylate N-succinyltransferase | H2O + (S)-2,3,4,5-tetrahydrodipicolinate(2-) + succinyl-CoA(5-) ⇌ CoA + L-2-succinylamino-6-oxoheptanedioate(3-) | intracellular | 2.3.1.117 | midi_00297 | -
N-Succinyl-L-2,6-diaminoheptanedioate:2-oxoglutarate amino-transferase | L-2-succinylamino-6-oxoheptanedioate(3-) + L-glutamate ⇌ N-(3-carboxylatopropionyl)-LL-2,6-diaminopimelate(2-) + 2-oxoglutarate | intracellular | 2.6.1.17 | MetaCyc_GI3H_460_MONOMER | -
N-Succinyl-LL-2,6-diaminoheptanedioate amidohydrolase | succinate(2-) + (2S,6S)-2,6-diaminopimelic acid dizwitterion ⇌ N-(3-carboxylatopropionyl)-LL-2,6-diaminopimelate(2-) + H2O | intracellular | 3.5.1.18 | midi_00962 or MetaCyc_GI3H_961_MONOMER | -
R04336 | H(+) + H2O + (S)-2,3,4,5-tetrahydrodipicolinate(2-) ⇌ (S)-2-amino-6-oxopimelate | intracellular | 3.5.99.- | - | -
UDP-N-acetylmuramoyl-L-alanyl-D-glutamyl-meso-2,6-diaminoheptanedioate:D-alanyl-D-alanine ligase(ADP-forming) | H(+) + UDP-N-acetylmuramoyl-L-alanyl-D-glutamyl-6-carboxy-L-lysyl-D-alanyl-D-alanine + ADP + phosphate ⇌ UDP-N-acetylmuramoyl-L-alanyl-D-gamma-glutamyl-meso-2,6-diaminoheptanedioate(4-) + ATP + D-alanyl-D-alanine | intracellular | 6.3.2.10, 6.3.2.15 | midi_00017 or MetaCyc_GI3H_17_MONOMER | -
UDP-N-acetylmuramoyl-L-alanyl-D-glutamate:(L)-meso-2,6-diaminoheptanedioate gamma-ligase (ADP-forming) | H(+) + UDP-N-acetylmuramoyl-L-alanyl-D-gamma-glutamyl-meso-2,6-diaminoheptanedioate(4-) + ADP + phosphate ⇌ ATP + meso-2,6-diaminopimelic acid dizwitterion + UDP-N-acetylmuramoyl-L-alanyl-D-glutamate(4-) | intracellular | 6.3.2.13 | midi_00217 or MetaCyc_GI3H_218_MONOMER | -
meso-2,6-diaminoheptanedioate carboxy-lyase (L-lysine-forming) | H(+) + meso-2,6-diaminopimelic acid dizwitterion ⇌ CO(2) + L-lysinium(1+) | intracellular | 4.1.1.20 | midi_00492 or MetaCyc_GI3H_492_MONOMER | -
LL-2,6-Diaminoheptanedioate 2-epimerase | (2S,6S)-2,6-diaminopimelic acid dizwitterion ⇌ meso-2,6-diaminopimelic acid dizwitterion | intracellular | 5.1.1.7 | - | -
2-Hydroxybutane-1,2,4-tricarboxylate hydro-lyase | H2O + but-1-ene-1,2,4-tricarboxylate ⇌ (2R)-homocitrate | intracellular | 4.2.1.114, 4.2.1.36, 4.2.1.79 | midi_00310 | -

Subsystem: Lysine biosynthesis